One subsystem of G61_gf (liaochen1988/Deep_learning_metabolomics_Sergei), a genome-scale metabolic model of an organism or community that the file does not name: 52 reactions and 32 genes.
The model file names no subsystems; reactions are grouped by the subsystem or pathway that their identifiers have in BiGG, VMH, KEGG or MetaCyc, so a group may be only a fragment of its pathway.

1. S-Propane-1,2-diol facilitated transport
   (S)-Propane-1,2-diol [extracellular space] <=> (S)-Propane-1,2-diol [cytosol]

2. Lacaldehyde reductase (S-propane-1,2-diol forming), EC 1.1.1.77
   H+ + L-Lactaldehyde + Nicotinamide adenine dinucleotide - reduced <=> (S)-Propane-1,2-diol + Nicotinamide adenine dinucleotide  (cytosol)
   Genes: GCOGNHGI_01464

3. Alcohol dehydrogenase (glycerol), EC 1.1.1.21, 1.1.1.72
   D-Glyceraldehyde + H+ + Nicotinamide adenine dinucleotide - reduced <=> Glycerol + Nicotinamide adenine dinucleotide  (cytosol)

4. Glycerol dehydrogenase, EC 1.1.1.6
   Glycerol + Nicotinamide adenine dinucleotide => Dihydroxyacetone + H+ + Nicotinamide adenine dinucleotide - reduced  (cytosol)

5. Dihydroxyacetone phosphotransferase, EC 2.7.1.121
   Dihydroxyacetone + Phosphoenolpyruvate => Dihydroxyacetone phosphate + Pyruvate  (cytosol)
   Genes: GCOGNHGI_01215

6. Allantoate amidohydrolase, EC 3.5.3.9
   Allantoate + 2 H2O + 2 H+ => CO2 + 2 Ammonium + (-)-Ureidoglycolate  (cytosol)

7. L-fucose isomerase, EC 5.3.1.3
   D Arabinose <=> D-Ribulose  (cytosol)

8. L-arabinose isomerase, EC 5.3.1.4, 5.3.1.5
   L-Arabinose <=> L-Ribulose  (cytosol)
   Genes: GCOGNHGI_00514

9. L-ribulokinase (L-ribulose), EC 2.7.1.16
   ATP + L-Ribulose => ADP + H+ + L-Ribulose 5-phosphate  (cytosol)
   Genes: GCOGNHGI_00516

10. L-ribulose-phosphate 4-epimerase, EC 5.1.3.4
   L-Ribulose 5-phosphate <=> D-Xylulose 5-phosphate  (cytosol)
   Genes: GCOGNHGI_00515

11. 3,5-cyclic-nucleotide phosphodiesterase
   Cyclic diguanosine monophosphate + H2O => 5-Phosphoguanylyl(3->5)guanosine + H+  (cytosol)
   Genes: GCOGNHGI_00498 or GCOGNHGI_01660

12. Cytidine hydrolase, EC 3.2.2.3, 3.2.2.8
   Cytidine + H2O => Cytosine + D-Ribose  (cytosol)
   Genes: GCOGNHGI_00643

13. Ribokinase, EC 2.7.1.15
   ATP + D-Ribose => ADP + H+ + Alpha-D-Ribose 5-phosphate  (cytosol)
   Genes: GCOGNHGI_00641

14. Ribose 5-phosphate phosphatase
   H2O + Alpha-D-Ribose 5-phosphate => Phosphate + D-Ribose  (cytosol)
   Genes: GCOGNHGI_01521

15. Fructose-1-phosphate kinase, EC 2.7.1.56
   ATP + D-Fructose 1-phosphate => ADP + D-Fructose 1,6-bisphosphate + H+  (cytosol)

16. Glycerol-3-phosphatase, EC 3.1.3.2, 3.1.3.21
   Glycerol 3-phosphate + H2O => Glycerol + Phosphate  (cytosol)
   Genes: GCOGNHGI_01521

17. A-galactosidase (melibiose), EC 3.2.1.22
   H2O + Melibiose => D-Galactose + D-Glucose  (cytosol)
   Genes: GCOGNHGI_01069 or GCOGNHGI_02030

18. Galactokinase, EC 2.7.1.6
   ATP + D-Galactose <=> ADP + Alpha-D-Galactose 1-phosphate + H+  (cytosol)

19. Xylose isomerase, EC 5.3.1.5
   D-Glucose <=> D-Fructose  (cytosol)
   Genes: GCOGNHGI_01483

20. Hexokinase (D-fructose:ATP), EC 2.7.1.1, 2.7.1.4
   ATP + D-Fructose => ADP + D-Fructose 6-phosphate + H+  (cytosol)
   Genes: GCOGNHGI_00257 or GCOGNHGI_01379

21. D-fructose 6-phosphate phosphatase
   D-Fructose 6-phosphate + H2O => D-Fructose + Phosphate  (cytosol)
   Genes: GCOGNHGI_01521

22. Mannitol-1-phosphate 5-dehydrogenase, EC 1.1.1.17
   D-Mannitol 1-phosphate + Nicotinamide adenine dinucleotide <=> D-Fructose 6-phosphate + H+ + Nicotinamide adenine dinucleotide - reduced  (cytosol)

23. Mannose-6-phosphate isomerase, EC 5.3.1.8
   D-Mannose 6-phosphate <=> D-Fructose 6-phosphate  (cytosol)

24. B-galactosidase, EC 3.2.1.108, 3.2.1.23
   H2O + Lactose => D-Galactose + D-Glucose  (cytosol)
   Genes: GCOGNHGI_00393 or GCOGNHGI_02040 or GCOGNHGI_02045

25. B-galactosidase, EC 3.2.1.108, 3.2.1.23
   H2O + Lactose => D-Galactose + D-Glucose  (periplasm)
   Genes: GCOGNHGI_00383

26. Methylmalonyl-CoA decarboxylase, EC 4.1.1.41, 4.1.1.9
   H+ + (S)-Methylmalonyl-CoA => CO2 + Propanoyl-CoA  (cytosol)

27. Propanoyl-CoA: succinate CoA-transferase, EC 2.8.3.1
   Propanoyl-CoA + Succinate => Propionate (n-C3:0) + Succinyl-CoA  (cytosol)

28. Propionate kinase, EC 2.7.2.15
   ADP + Propanoyl phosphate <=> ATP + Propionate (n-C3:0)  (cytosol)

29. 2-Oxobutanoate formate lyase, EC 2.3.1.54
   2-Oxobutanoate + Coenzyme A => Formate + Propanoyl-CoA  (cytosol)
   Genes: GCOGNHGI_00102 and GCOGNHGI_00103

30. Phosphoglucomutase, EC 5.4.2.2, 5.4.2.5, 5.4.2.8
   D-Glucose 1-phosphate <=> D-Glucose 6-phosphate  (cytosol)
   Genes: GCOGNHGI_00029 or GCOGNHGI_00450 or GCOGNHGI_01430 or GCOGNHGI_01883

31. Phosphopentomutase 2 (deoxyribose), EC 5.4.2.7
   2-Deoxy-D-ribose 1-phosphate <=> 2-Deoxy-D-ribose 5-phosphate  (cytosol)

32. Deoxyribose-phosphate aldolase, EC 4.1.2.4
   2-Deoxy-D-ribose 5-phosphate => Acetaldehyde + Glyceraldehyde 3-phosphate  (cytosol)

33. Sucrose hydrolyzing enzyme, EC 2.4.1.10, 2.4.1.4, 2.4.1.9, 3.2.1.10, 3.2.1.20, 3.2.1.26, 3.2.1.48
   H2O + Sucrose => D-Fructose + D-Glucose  (cytosol)
   Genes: GCOGNHGI_01996

34. Trehalose-6-phosphate hydrolase, EC 3.2.1.122, 3.2.1.93
   H2O + Alpha,alpha'-Trehalose 6-phosphate => D-Glucose 6-phosphate + D-Glucose  (cytosol)
   Genes: GCOGNHGI_02031

35. Tartronate semialdehyde reductase, EC 1.1.1.60
   2-Hydroxy-3-oxopropanoate + H+ + Nicotinamide adenine dinucleotide - reduced <=> (R)-Glycerate + Nicotinamide adenine dinucleotide  (cytosol)

36. UDPglucose 4-epimerase, EC 5.1.3.2
   UDPglucose <=> UDPgalactose  (cytosol)
   Genes: GCOGNHGI_01459

37. Uridine hydrolase, EC 3.2.2.3
   H2O + Uridine => D-Ribose + Uracil  (cytosol)
   Genes: GCOGNHGI_00643

38. Xylose isomerase, EC 5.3.1.5
   D-Xylose <=> D-Xylulose  (cytosol)
   Genes: GCOGNHGI_01483

39. Xylulokinase, EC 2.7.1.17
   ATP + D-Xylulose => ADP + H+ + D-Xylulose 5-phosphate  (cytosol)
   Genes: GCOGNHGI_01493

40. Amylomaltase (maltotriose), EC 2.4.1.25
   Maltose + Maltotriose => D-Glucose + Maltotetraose  (cytosol)
   Genes: GCOGNHGI_00472 or GCOGNHGI_01374

41. Amylomaltase (maltotetraose), EC 2.4.1.25
   Maltose + Maltotetraose => D-Glucose + Maltopentaose  (cytosol)
   Genes: GCOGNHGI_00472 or GCOGNHGI_01374

42. Amylomaltase (maltopentaose), EC 2.4.1.25
   Maltose + Maltopentaose => D-Glucose + Maltohexaose  (cytosol)
   Genes: GCOGNHGI_00472 or GCOGNHGI_01374

43. Amylomaltase (maltohexaose), EC 2.4.1.25
   Maltose + Maltohexaose => D-Glucose + Maltoheptaose  (cytosol)
   Genes: GCOGNHGI_00472 or GCOGNHGI_01374

44. Maltodextrin glucosidase (maltoheptaose), EC 3.2.1.20
   H2O + Maltoheptaose => D-Glucose + Maltohexaose  (cytosol)
   Genes: GCOGNHGI_01996 or GCOGNHGI_02030

45. Maltodextrin glucosidase (maltohexaose), EC 3.2.1.20
   H2O + Maltohexaose => D-Glucose + Maltopentaose  (cytosol)
   Genes: GCOGNHGI_01996 or GCOGNHGI_02030

46. Maltodextrin glucosidase (maltopentaose), EC 3.2.1.20, 3.2.1.74
   H2O + Maltopentaose => D-Glucose + Maltotetraose  (cytosol)
   Genes: GCOGNHGI_01996 or GCOGNHGI_02030

47. Maltodextrin glucosidase (maltotetraose)
   H2O + Maltotetraose => D-Glucose + Maltotriose  (cytosol)
   Genes: GCOGNHGI_01996 or GCOGNHGI_02030

48. Maltodextrin glucosidase (maltotriose), EC 3.2.1.20
   H2O + Maltotriose => D-Glucose + Maltose  (cytosol)
   Genes: GCOGNHGI_01996 or GCOGNHGI_02030

49. Gluconokinase, EC 2.7.1.12
   ATP + D-Gluconate => 6-Phospho-D-gluconate + ADP + H+  (cytosol)
   Genes: GCOGNHGI_01251

50. Phosphogluconate phosphatase
   6-Phospho-D-gluconate + H2O => D-Gluconate + Phosphate  (cytosol)

51. Hexokinase (D-mannose:ATP), EC 2.7.1.1, 2.7.1.7
   ATP + D-Mannose => ADP + H+ + D-Mannose 6-phosphate  (cytosol)
   Genes: GCOGNHGI_01379

52. Mannose 6-phosphate phosphatase
   H2O + D-Mannose 6-phosphate => D-Mannose + Phosphate  (cytosol)
   Genes: GCOGNHGI_01521

Subsystem: Alternate Carbon Metabolism